KBase model GCF_000069945.1: Exchange and demand reactions
Organism: Corynebacterium urealyticum DSM 7109
54 reactions.

Boundary reactions, extracellular space, leaves the system: CO2; L-Alanine; Succinate; Vitamin B12r; L-Arginine; Ornithine; Amylotriose; Glycerol-3-phosphate; Thiamin; L-Aspartate; D-Methionine; L-Isoleucine; Hg2+; Maltose; HYXN; L-methionine R-oxide; Uracil; Choline; L-Leucine; Maltohexaose; L-Glutamine; Fe(III)dicitrate; L-Valine; Cd2+; Cbl; BIOT; L-Methionine S-oxide; L-Glutamate; PPi; Vitamin B12; Pb; N-Acetyl-D-glucosamine; Citrate; L-Methionine; L-Proline.

Boundary reactions, extracellular space, both ways: Fe2+; Co2+; Zn2+; Mg; Mn2+; Cl-; fe3; D-Glucose; NH3; Na+; Phosphate; Ca2+; K+; O2; H+; H2O; Cu2+; Sulfate.

Boundary reactions, cytosol, leaves the system: Biomass.